pyrimidine deoxyribonucleosides salvage in an organism or community that the file does not name
Subsystem of GCA_030284685.1 (dienerlab/2026_strain_course), a genome-scale metabolic model of an organism or community that the file does not name. It holds 9 reactions and 2 genes.

1. ATP:thymidine 5'-phosphotransferase (rxn01143_c0), EC 2.7.1.145, 2.7.1.21
   ATP + Thymidine → H+ + ADP + dTMP  (cytosol)
   Genes: JASUZV010000001_1_97

2. TMDSf (rxn11007_c0), EC 2.1.1.45
   5-10-Methylenetetrahydrofolate + dUMP + FMNH2 ⇌ H+ + FMN + Tetrahydrofolate + dTMP  (cytosol)
   Genes: JASUZV010000008_1_51

3. Cytidine aminohydrolase (rxn01368_c0), EC 3.5.4.5
   H2O + H+ + Cytidine → NH3 + Uridine  (cytosol)

4. Deoxycytidine aminohydrolase (rxn01800_c0), EC 3.5.4.5
   H2O + H+ + Deoxycytidine → NH3 + Deoxyuridine  (cytosol)

5. ATP:deoxyuridine 5'-phosphotransferase (rxn01518_c0), EC 2.7.1.145, 2.7.1.21
   ATP + Deoxyuridine → H+ + ADP + dUMP  (cytosol)
   Genes: JASUZV010000001_1_97

6. 5,10-Methylenetetrahydrofolate:dUMP C-methyltransferase (rxn01520_c0), EC 2.1.1.45
   5-10-Methylenetetrahydrofolate + dUMP → Dihydrofolate + dTMP  (cytosol)
   Genes: JASUZV010000008_1_51

7. ATP:deoxynucleoside 5'-phosphotransferase (rxn04044_c0), EC 2.7.1.145, 2.7.1.21
   ATP + Deoxynucleoside ⇌ ADP + Deoxynucleoside 5'-phosphate  (cytosol)
   Genes: JASUZV010000001_1_97

8. 5'-deoxy-5-fluorocytidine aminohydrolase (rxn11749_c0), EC 3.5.4.5
   H2O + H+ + 5'-Deoxy-5-fluorocytidine → NH3 + Doxifluridine  (cytosol)

9. ATP:5-fluorodeoxyuridine 5'-phosphotransferase (rxn11761_c0), EC 2.7.1.145, 2.7.1.21
   ATP + Floxuridine → ADP + 5-Fluorodeoxyuridine monophosphate  (cytosol)
   Genes: JASUZV010000001_1_97